One subsystem of Parabacteroides distasonis ATCC 8503 (cgj-tang/MAMBO_MCMC_run), a genome-scale metabolic model of Parabacteroides distasonis ATCC 8503: 3 reactions and 4 genes.
The model file names no subsystems; reactions are grouped by the subsystem or pathway that their identifiers have in BiGG, VMH, KEGG or MetaCyc, so a group may be only a fragment of its pathway.

- 2-Dehydropantoate + H+ + NADPH <-> NADP+ + (R)-Pantoate in the cytosol. 2 dehydropantoate 2 reductase (EC 1.1.1.169), encoded by 435591.18.peg.1762 [g251] or 435591.18.peg.2101 [g1].
- ATP + H+ + Pantetheine 4'-phosphate -> Dephospho-CoA + Diphosphate in the cytosol. Phosphopantetheine adenylyltransferase (EC 2.7.7.3), encoded by 435591.18.peg.3404 [g569].
- D-4'-Phosphopantothenate + CTP + L-cysteine -> N-((R)-4-Phosphopantothenoyl)-L-cysteine + CMP + H+ + Diphosphate in the cytosol. (R)-4-Phosphopantothenate:L-cysteine ligase EC:6.3.2.5, encoded by 435591.18.peg.700 [g548].

Genes: 435591.18.peg.1762, 435591.18.peg.2101, 435591.18.peg.3404, 435591.18.peg.700

Subsystem: COA SYNTHESIS